Cardiolipin Biosynthesis CL(22:5(7Z,10Z,13Z,16Z,19Z)/18:0/22:6(4Z,7Z,10Z,13Z,16Z,19Z)/22:5(7Z,10Z,13Z,16Z,19Z)) (SMP0080273, PW081289)

Organism: Bos taurus
Category: Metabolic

Summary:
Cardiolipin (CL) is an important component of the inner mitochondrial membrane where it constitutes about 20% of the total lipid composition. It is essential for the optimal function of numerous enzymes that are involved in mitochondrial energy metabolism. (Wikipedia) Cardiolipin biosynthesis occurs mainly in the mitochondria, but there also exists an alternative synthesis route for CDP-diacylglycerol that takes place in the endoplasmic reticulum. This second route may supplement this pathway. All membrane-localized enzymes are coloured dark green in the image. First, dihydroxyacetone phosphate (or glycerone phosphate) from glycolysis is used by the cytosolic enzyme glycerol-3-phosphate dehydrogenase [NAD(+)] to synthesize sn-glycerol 3-phosphate. Second, the mitochondrial outer membrane enzyme glycerol-3-phosphate acyltransferase esterifies an acyl-group to the sn-1 position of sn-glycerol 3-phosphate to form 1-acyl-sn-glycerol 3-phosphate (lysophosphatidic acid or LPA). Third, the enzyme 1-acyl-sn-glycerol-3-phosphate acyltransferase converts LPA into phosphatidic acid (PA or 1,2-diacyl-sn-glycerol 3-phosphate) by esterifying an acyl-group to the sn-2 position of the glycerol backbone. PA is then transferred to the inner mitochondrial membrane to continue cardiolipin synthesis. Fourth, magnesium-dependent phosphatidate cytidylyltransferase catalyzes the conversion of PA into CDP-diacylglycerol. Fifth, CDP-diacylglycerol--glycerol-3-phosphate 3-phosphatidyltransferase synthesizes phosphatidylglycerophosphate (PGP). Sixth, phosphatidylglycerophosphatase and protein-tyrosine phosphatase dephosphorylates PGP to form phosphatidylglycerol (PG). Last, cardiolipin synthase catalyzes the synthesis of cardiolipin by transferring a phosphatidyl group from a second CDP-diacylglycerol to PG. It requires a divalent metal cation cofactor.

Reactions and transport:
1. NADH + Dihydroxyacetone phosphate + Hydrogen Ion => NAD + Glycerol 3-phosphate; catalyst: Glycerol-3-phosphate dehydrogenase [NAD(+)], cytoplasmic (GPD1)
2. Clupanodonoyl-CoA + Glycerol 3-phosphate => Coenzyme A + LPA(22:5(7Z,10Z,13Z,16Z,19Z)/0:0); catalyst: Dihydroxyacetone phosphate acyltransferase (GNPAT)
3. Stearoyl-CoA + LPA(22:5(7Z,10Z,13Z,16Z,19Z)/0:0) => Coenzyme A + PA(22:5(7Z,10Z,13Z,16Z,19Z)/18:0); catalyst: 1-acyl-sn-glycerol-3-phosphate acyltransferase delta (AGPAT4)
4. Transport: PA(22:5(7Z,10Z,13Z,16Z,19Z)/18:0) [Mitochondrial Outer Membrane] => PA(22:5(7Z,10Z,13Z,16Z,19Z)/18:0) [Mitochondrial Inner Membrane]
5. Cytidine triphosphate + PA(22:5(7Z,10Z,13Z,16Z,19Z)/18:0) => CDP-DG(22:5(7Z,10Z,13Z,16Z,19Z)/18:0) + Pyrophosphate; catalyst: Phosphatidate cytidylyltransferase 2 (CDS2); EC 2.7.7.41
6. CDP-DG(22:5(7Z,10Z,13Z,16Z,19Z)/18:0) + Glycerol 3-phosphate => PGP(22:5(7Z,10Z,13Z,16Z,19Z)/18:0) + Cytidine monophosphate; catalyst: CDP-diacylglycerol--glycerol-3-phosphate 3-phosphatidyltransferase, mitochondrial (PGS1); EC 2.7.8.5
7. PGP(22:5(7Z,10Z,13Z,16Z,19Z)/18:0) + Water => PG(22:5(7Z,10Z,13Z,16Z,19Z)/18:0) + Phosphate; catalyst: Protein tyrosine phosphatase, mitochondrial 1 (PTPMT1)
8. PG(22:5(7Z,10Z,13Z,16Z,19Z)/18:0) + CDP-DG(22:6(4Z,7Z,10Z,13Z,16Z,19Z)/22:5(7Z,10Z,13Z,16Z,19Z)) => Cytidine monophosphate + CL(22:5(7Z,10Z,13Z,16Z,19Z)/18:0/22:6(4Z,7Z,10Z,13Z,16Z,19Z)/22:5(7Z,10Z,13Z,16Z,19Z)); catalyst: CRLS1 protein (CRLS1)

Linked pathways:
Glycolysis via Dihydroxyacetone phosphate

Proteins:
Glycerol-3-phosphate dehydrogenase [NAD(+)], cytoplasmic (GPD1, Q5EA88); Phosphatidate cytidylyltransferase 2 (CDS2, A0JNC1); Dihydroxyacetone phosphate acyltransferase (GNPAT, A4IF87); CDP-diacylglycerol--glycerol-3-phosphate 3-phosphatidyltransferase, mitochondrial (PGS1, Q2KJ28); CRLS1 protein (CRLS1, A5PJS7); Protein tyrosine phosphatase, mitochondrial 1 (PTPMT1, Q2NKZ7); 1-acyl-sn-glycerol-3-phosphate acyltransferase delta (AGPAT4, Q5E9R2)

Metabolites:
CDP-DG(22:5(7Z,10Z,13Z,16Z,19Z)/18:0); CDP-DG(22:6(4Z,7Z,10Z,13Z,16Z,19Z)/22:5(7Z,10Z,13Z,16Z,19Z)); CL(22:5(7Z,10Z,13Z,16Z,19Z)/18:0/22:6(4Z,7Z,10Z,13Z,16Z,19Z)/22:5(7Z,10Z,13Z,16Z,19Z)); Clupanodonoyl-CoA; Coenzyme A; Cytidine monophosphate; Cytidine triphosphate; Dihydroxyacetone phosphate; Glycerol 3-phosphate; Hydrogen Ion; LPA(22:5(7Z,10Z,13Z,16Z,19Z)/0:0); NAD; NADH; PA(22:5(7Z,10Z,13Z,16Z,19Z)/18:0); PG(22:5(7Z,10Z,13Z,16Z,19Z)/18:0); PGP(22:5(7Z,10Z,13Z,16Z,19Z)/18:0); Phosphate; Pyrophosphate; Stearoyl-CoA; Water